Terpenoid backbone biosynthesis in Lactobacillus crispatus
Subsystem of Lactobacillus crispatus strain UMNLC12 (Tjmoutinho/Lactobacillus), a genome-scale metabolic model of Lactobacillus crispatus. It holds 9 reactions and 8 genes.
The model file names no subsystems; reactions are grouped by the subsystem or pathway that their identifiers have in BiGG, VMH, KEGG or MetaCyc, so a group may be only a fragment of its pathway.

1. ATP:(R)-mevalonate 5-phosphotransferase, EC 2.7.1.36
   ATP + Mevalonic acid <-> ADP + H+ + 5-phosphomevalonate  (cytosol)
   Genes: 47770__SBML_DOTNSBML_DOT__peg_._701 or 47770__SBML_DOTNSBML_DOT__peg_._433

2. ATP:(R)-5-phosphomevalonate phosphotransferase, EC 2.7.4.2
   ATP + H+ + 5-phosphomevalonate <-> ADP + 5-diphosphomevalonate  (cytosol)
   Genes: 47770__SBML_DOTNSBML_DOT__peg_._703

3. ATP:(R)-5-diphosphomevalonate carboxy-lyase (adding ATP; isopentenyl-diphosphate-forming), EC 4.1.1.33
   ATP + 5-diphosphomevalonate -> ADP + Phosphate + CO2 + Isopentenyldiphosphate  (cytosol)
   Genes: 47770__SBML_DOTNSBML_DOT__peg_._702

4. Isopentenyl-diphosphate delta3-delta2-isomerase, EC 5.3.3.2
   Isopentenyldiphosphate <-> DMAPP  (cytosol)
   Genes: 47770__SBML_DOTNSBML_DOT__peg_._704

5. Dimethylallyl-diphosphate:isopentenyl-diphosphate, EC 2.5.1.1
   Isopentenyldiphosphate + DMAPP -> PPi + H+ + Geranyldiphosphate  (cytosol)
   Genes: 47770__SBML_DOTNSBML_DOT__peg_._80

6. Geranyl-diphosphate:isopentenyl-diphosphate geranyltrans-transferase, EC 2.5.1.10
   Isopentenyldiphosphate + Geranyldiphosphate -> PPi + H+ + Farnesyldiphosphate  (cytosol)
   Genes: 47770__SBML_DOTNSBML_DOT__peg_._80 or 47770__SBML_DOTNSBML_DOT__peg_._80

7. Undecaprenyl diphosphate synthase, EC 2.5.1.31
   8 Isopentenyldiphosphate + Farnesyldiphosphate <-> 8 PPi + 8 H+ + Bactoprenyl diphosphate  (cytosol)
   Genes: 47770__SBML_DOTNSBML_DOT__peg_._145

8. (2E,6E)-farnesyl-diphosphate:isopentenyl-diphosphate farnesyltranstransferase (adding 3 isopentenyl units), EC 2.5.1.83
   3 Isopentenyldiphosphate + Farnesyldiphosphate -> 3 PPi + 3 H+ + all-trans-Hexaprenyl diphosphate  (cytosol)

9. (R)-Mevalonate:NAD+ oxidoreductase (CoA-acetylating), EC 1.1.1.88
   2 NAD + CoA + Mevalonic acid <-> 2 NADH + 2 H+ + HMG-CoA  (cytosol)
   Genes: 47770__SBML_DOTNSBML_DOT__peg_._1971

Genes: 47770__SBML_DOTNSBML_DOT__peg_._704, 47770__SBML_DOTNSBML_DOT__peg_._702, 47770__SBML_DOTNSBML_DOT__peg_._701, 47770__SBML_DOTNSBML_DOT__peg_._433, 47770__SBML_DOTNSBML_DOT__peg_._1971, 47770__SBML_DOTNSBML_DOT__peg_._80, 47770__SBML_DOTNSBML_DOT__peg_._703, 47770__SBML_DOTNSBML_DOT__peg_._145